1965660.0 (lanl/friendlyNets): Pyrimidine metabolism
Organism: Flavonifractor sp. An82
61 reactions and 40 genes.
The model file names no subsystems; reactions are grouped by the subsystem or pathway that their identifiers have in BiGG, VMH, KEGG or MetaCyc, so a group may be only a fragment of its pathway.

reaction | equation | compartment | EC | gene rule | PMID
ATP:CMP phosphotransferase | ATP + CMP + H+ <-> ADP + CDP | cytosol | 2.7.4.14, 2.7.4.25 | WP_087334222.1 or WP_087334589.1 or WP_087338012.1 | -
ATP:CDP phosphotransferase | ATP + CDP -> ADP + CTP | cytosol | 2.7.4.6 | - | -
2'-Deoxyuridine 5'-triphosphate:oxydized-thioredoxin 2'-oxidoreductase | trdrd + CTP -> trdox + H2O + dCTP | cytosol | 1.17.4.2 | WP_087334392.1 | -
dCTP:cytidine 5'-phosphotransferase | dCTP + Cytidine <-> CMP + H+ + dCDP | cytosol | 2.7.1.48 | WP_087335187.1 or WP_087335513.1 | -
ATP:dCMP phosphotransferase | dCMP + ATP + H+ <-> dCDP + ADP | cytosol | 2.7.4.14, 2.7.4.25 | WP_087334222.1 or WP_087334589.1 or WP_087338012.1 | -
dCTP:uridine 5'-phosphotransferase | Uridine + dCTP <-> H+ + UMP + dCDP | cytosol | 2.7.1.48 | WP_087335187.1 or WP_087335513.1 | -
dATP:uridine 5'-phosphotransferase | dATP + Uridine <-> dADP + H+ + UMP | cytosol | 2.7.1.48 | WP_087335187.1 or WP_087335513.1 | -
Uridine 5'-monophosphate phosphohydrolase | H2O + UMP -> Phosphate + Uridine | cytosol | 3.1.3.5 | WP_087333574.1 or WP_087334750.1 or WP_087338529.1 | -
dTTP:uridine 5'-phosphotransferase | Uridine + TTP -> H+ + UMP + dTDP | cytosol | 2.7.1.48 | WP_087335187.1 or WP_087335513.1 | -
dGTP:uridine 5'-phosphotransferase | dGTP + Uridine <-> H+ + UMP + dGDP | cytosol | 2.7.1.48 | WP_087335187.1 or WP_087335513.1 | -
ATP:UMP phosphotransferase | ATP + H+ + UMP <-> ADP + UDP | cytosol | 2.7.4.14, 2.7.4.22, 2.7.4.4 | WP_087333839.1 | -
dUTP:uridine 5'-phosphotransferase | Uridine + dUTP <-> H+ + UMP + dUDP | cytosol | 2.7.1.48 | WP_087335187.1 or WP_087335513.1 | -
ITP:uridine 5'-phosphotransferase | ITP + Uridine <-> H+ + IDP + UMP | cytosol | 2.7.1.48 | WP_087335513.1 | -
ITP:cytidine 5'-phosphotransferase | ITP + Cytidine <-> IDP + CMP + H+ | cytosol | 2.7.1.48 | WP_087335513.1 | -
dUTP:cytidine 5'-phosphotransferase | dUTP + Cytidine <-> dUDP + CMP + H+ | cytosol | 2.7.1.48 | WP_087335187.1 or WP_087335513.1 | -
ATP:dUMP phosphotransferase | ATP + H+ + dUMP <-> ADP + dUDP | cytosol | 2.7.4.4, 2.7.4.9 | WP_087338978.1 | -
dGTP:cytidine 5'-phosphotransferase | dGTP + Cytidine <-> CMP + H+ + dGDP | cytosol | 2.7.1.48 | WP_087335187.1 or WP_087335513.1 | -
ATP:dTMP phosphotransferase | ATP + H+ + dTMP <-> ADP + dTDP | cytosol | 2.7.4.12, 2.7.4.13, 2.7.4.9 | WP_087338978.1 | -
ATP:dTDP phosphotransferase | ATP + dTDP -> ADP + TTP | cytosol | 2.7.4.6 | - | -
dTTP:cytidine 5'-phosphotransferase | TTP + Cytidine -> CMP + H+ + dTDP | cytosol | 2.7.1.48 | WP_087335187.1 or WP_087335513.1 | -
UTP:uridine 5'-phosphotransferase | UTP + Uridine -> UDP + H+ + UMP | cytosol | 2.7.1.48 | WP_087335187.1 or WP_087335513.1 | -
Uridine:phosphate alpha-D-ribosyltransferase | Phosphate + Uridine <-> Uracil + Ribose 1-phosphate | cytosol | 2.4.2.2, 2.4.2.3 | WP_087338320.1 | -
uracil hydro-lyase (adding D-ribose 5-phosphate;pseudouridine-5'-phosphate-forming) | Uracil + ribose-5-phosphate -> H2O + Pseudouridine 5'-phosphate | cytosol | 3.2.-.-, 4.2.1.70 | WP_087336475.1 | -
UMP:diphosphate phospho-alpha-D-ribosyltransferase | Uracil + PRPP -> PPi + H+ + UMP | cytosol | 2.4.2.9 | WP_087334356.1 | -
deoxyuridine:orthophosphate 2-deoxy-D-ribosyltransferase | Phosphate + Deoxyuridine <-> Uracil + deoxyribose-1-phosphate | cytosol | 2.4.2.1, 2.4.2.23, 2.4.2.3 | WP_087335075.1 | -
GTP:uridine 5'-phosphotransferase | GTP + Uridine -> GDP + H+ + UMP | cytosol | 2.7.1.48 | WP_087335513.1 | -
ATP:uridine 5'-phosphotransferase | ATP + Uridine -> ADP + H+ + UMP | cytosol | 2.7.1.48 | WP_087335513.1 | -
dATP:cytidine 5'-phosphotransferase | dATP + Cytidine <-> CMP + H+ + dADP | cytosol | 2.7.1.48 | WP_087335187.1 or WP_087335513.1 | -
NADPH:oxidized-thioredoxin oxidoreductase | NADPH + H+ + trdox <-> NADP + trdrd | cytosol | 1.6.4.5, 1.8.1.9 | WP_087333998.1 or WP_087335682.1 | -
2'-Deoxyuridine 5'-triphosphate:oxydized-thioredoxin 2'-oxidoreductase | UTP + trdrd -> H2O + dUTP + trdox | cytosol | 1.17.4.2 | WP_087334392.1 | -
dUTP nucleotidohydrolase | H2O + dUTP -> PPi + 2 H+ + dUMP | cytosol | 3.6.1.19, 3.6.1.23 | WP_087334313.1 or WP_087337114.1 | -
2'-Deoxyuridine 5'-monophosphate phosphohydrolase | H2O + dUMP -> Phosphate + Deoxyuridine | cytosol | 3.1.3.5 | WP_087334750.1 or WP_087338529.1 or WP_087333574.1 | -
ATP:deoxyuridine 5'-phosphotransferase | Deoxyuridine + ATP -> ADP + H+ + dUMP | cytosol | 2.7.1.21 | WP_087334504.1 | -
5,10-Methylenetetrahydrofolate:dUMP C-methyltransferase | 5-10-Methylenetetrahydrofolate + dUMP -> dTMP + Dihydrofolate | cytosol | 2.1.1.45 | WP_087337802.1 or WP_087333400.1 | -
Thymidylate 5'-phosphohydrolase | dTMP + H2O -> Thymidine + Phosphate | cytosol | 3.1.3.35, 3.1.3.5 | WP_087333574.1 or WP_087334750.1 or WP_087338529.1 | -
ATP:thymidine 5'-phosphotransferase | ATP + Thymidine -> ADP + H+ + dTMP | cytosol | 2.7.1.21 | WP_087334504.1 | -
CTP diphosphohydrolase (diphosphate-forming) | H2O + CTP -> PPi + CMP + 2 H+ | cytosol | 3.6.1.-, 3.6.1.65, 3.6.1.8 | WP_087335071.1 | -
2'-Deoxycytidine 5'-monophosphate phosphohydrolase | H2O + dCMP -> Deoxycytidine + Phosphate | cytosol | 3.1.3.-, 3.1.3.5 | WP_087333574.1 or WP_087334750.1 or WP_087338529.1 | -
Deoxycytidine aminohydrolase | H2O + H+ + Deoxycytidine -> NH3 + Deoxyuridine | cytosol | 3.5.4.14, 3.5.4.5 | WP_087335768.1 | -
Cytosine aminohydrolase | Cytosine + H2O + H+ -> Uracil + NH3 | cytosol | 3.5.4.1 | WP_162609459.1 or WP_087335714.1 | -
dCMP aminohydrolase | H2O + H+ + dCMP -> dUMP + NH3 | cytosol | 3.5.4.12 | WP_087336995.1 | -
(S)-Dihydroorotate amidohydrolase | S-Dihydroorotate + H2O <-> N-Carbamoyl-L-aspartate + H+ | cytosol | 3.5.2.3 | WP_087333815.1 | -
2',3'-Cyclic CMP 3'-nucleotidohydrolase | 2',3'-Cyclic CMP + H2O -> 3'-CMP + H+ | cytosol | 3.1.4.16 | WP_087337335.1 or WP_087335386.1 | -
ATP:pseudouridine 5'-phosphotransferase | Pseudouridine + ATP -> Pseudouridine 5'-phosphate + ADP + H+ | cytosol | 2.7.1.83 | WP_087336477.1 | -
Cytidine-5'-monophosphate phosphohydrolase | H2O + CMP -> Phosphate + Cytidine | cytosol | 3.1.3.5, 3.1.3.91 | WP_087333574.1 or WP_087334750.1 or WP_087338529.1 | -
GTP:cytidine 5'-phosphotransferase | GTP + Cytidine -> GDP + CMP + H+ | cytosol | 2.7.1.-, 2.7.1.48 | WP_087335513.1 | -
ATP:cytidine 5'-phosphotransferase | ATP + Cytidine -> ADP + CMP + H+ | cytosol | 2.7.1.-, 2.7.1.213, 2.7.1.48 | WP_087335513.1 | -
UTP:cytidine 5'-phosphotransferase | UTP + Cytidine -> UDP + CMP + H+ | cytosol | 2.7.1.48 | WP_087335513.1 | -
Cytidine aminohydrolase | H2O + H+ + Cytidine -> NH3 + Uridine | cytosol | 3.5.4.5 | WP_087335768.1 | -
2',3'-Cyclic UMP 3'-nucleotidohydrolase | 2',3'-Cyclic UMP + H2O -> 3'-UMP + H+ | cytosol | 3.1.4.16 | WP_087337335.1 or WP_087335386.1 | -
5-Methylcytosine aminohydrolase | 5-Methylcytosine + H2O + H+ -> Thymine + NH3 | cytosol | 3.5.4.1 | WP_162609459.1 or WP_087335714.1 | -
P1,P4-bis(5'-uridyl)-tetraphosphate uridylohydrolase | UppppU + H2O -> UTP + H+ + UMP | cytosol | 3.6.1.17 | WP_087335993.1 | -
Uridine triphosphate pyrophosphohydrolase | H2O + UTP -> PPi + 2 H+ + UMP | cytosol | 3.6.1.19, 3.6.1.8 | WP_087335071.1 | -
UTP:L-glutamine amido-ligase (ADP-forming) | H2O + ATP + L-Glutamine + UTP -> ADP + Phosphate + L-Glutamate + CTP + 2 H+ | cytosol | 6.3.4.2 | WP_087339034.1 | -
UTP:ammonia ligase(ADP-forming) | ATP + NH3 + UTP -> ADP + Phosphate + CTP + 2 H+ | cytosol | 6.3.4.2 | WP_087339034.1 | -
hydrogen-carbonate:L-glutamine amido-ligase (ADP-forming, carbamate-phosphorylating) | H2O + 2 ATP + L-Glutamine + H2CO3 -> 2 ADP + Phosphate + L-Glutamate + 2 H+ + Carbamoylphosphate | cytosol | 6.3.5.5 | WP_087339898.1 and WP_087339901.1 | -
Carbamoyl-phosphate:L-aspartate carbamoyltransferase | L-Aspartate + Carbamoylphosphate -> Phosphate + H+ + N-Carbamoyl-L-aspartate | cytosol | 2.1.3.2 | WP_087335844.1 | -
(S)-dihydroorotate:NAD+ oxidoreductase | NAD + S-Dihydroorotate <-> NADH + H+ + Orotate | cytosol | 1.3.1.14, 1.3.3.2 | WP_087333823.1 or WP_087333821.1 | -
Orotidine-5'-phosphate:diphosphate phospho-alpha-D-ribosyl-transferase | Orotate + PRPP -> PPi + H+ + Orotidylic acid | cytosol | 2.4.2.10 | WP_087333905.1 | -
orotidine-5'-phosphate carboxy-lyase (UMP-forming) | Orotidylic acid + H+ -> UMP + CO2 | cytosol | 4.1.1.23 | WP_087333817.1 | -
ATP:UDP phosphotransferase | ATP + UDP -> ADP + UTP | cytosol | 2.7.4.6 | - | -